Pseudomonas_aeruginosa_X78812_SEED_model (liaochen1988/Source_code_for_Pseudomonas_Metabolomics_Paper): alpha-Linolenic acid metabolism
Organism: Pseudomonas aeruginosa
3 reactions and 5 genes.
The model file names no subsystems; reactions are grouped by the subsystem or pathway that their identifiers have in BiGG, VMH, KEGG or MetaCyc, so a group may be only a fragment of its pathway.

reaction | equation | compartment | EC | gene rule | PMID
rxn07680 | NAD + 3-Hydroxy-OPC8-CoA <-> NADH + H+ + 3-Oxo-OPC8-CoA | cytosol_0 | 1.1.1.211, 1.1.1.35 | fig|287.6638.peg.3533 or fig|287.6638.peg.3421 or fig|287.6638.peg.2514 or fig|287.6638.peg.5535 or fig|287.6638.peg.2007 | -
rxn07688 | NAD + 3-Hydroxy-OPC4-CoA <-> NADH + H+ + 3-Oxo-OPC4-CoA | cytosol_0 | 1.1.1.211, 1.1.1.35 | fig|287.6638.peg.3533 or fig|287.6638.peg.3421 or fig|287.6638.peg.2514 or fig|287.6638.peg.5535 or fig|287.6638.peg.2007 | -
rxn07684 | NAD + 3-Hydroxy-OPC6-CoA <-> NADH + H+ + 3-Oxo-OPC6-CoA | cytosol_0 | 1.1.1.211, 1.1.1.35 | fig|287.6638.peg.5535 or fig|287.6638.peg.2007 or fig|287.6638.peg.2514 or fig|287.6638.peg.3533 or fig|287.6638.peg.3421 | -

Genes: fig|287.6638.peg.3533, fig|287.6638.peg.3421, fig|287.6638.peg.2514, fig|287.6638.peg.5535, fig|287.6638.peg.2007